allopregnanolone biosynthesis in an organism or community that the file does not name
Subsystem of 376_genome (pavan-kumar-s/community_modelling), a genome-scale metabolic model of an organism or community that the file does not name. It holds 4 reactions and 1 gene.

1. 5alpha-pregnane-3,20-dione:NADP+ 5-oxidoreductase (rxn01583_c0), EC 1.3.1.22, 1.3.1.4, 1.3.1.30
   H+ + NADPH + Progesterone → NADP + 5alpha-Pregnane-3,20-dione  (cytosol)
   Genes: NODE_1_1906575_1907339

2. 5alpha-cholestan-3-one:NADP+ delta4-oxidoreductase (rxn01901_c0), EC 1.3.1.22, 1.3.1.4, 1.3.1.30
   H+ + NADPH + Cholestenone → NADP + 5alpha-Cholestan-3-one  (cytosol)
   Genes: NODE_1_1906575_1907339

3. 4,5alpha-dihydrocortisone:NADP+ delta4-oxidoreductase (rxn02069_c0), EC 1.3.1.22, 1.3.1.4, 1.3.1.30
   H+ + NADPH + Cortisone → NADP + 4,5alpha-Dihydrocortisone  (cytosol)
   Genes: NODE_1_1906575_1907339

4. 5alpha-Dihydrodeoxycorticosterone:NADP+ 5-oxidoreductase (rxn14322_c0), EC 1.3.1.22, 1.3.1.4, 1.3.1.30
   H+ + NADPH + DOC → NADP + Allopregnane-21-ol-3,20-dione  (cytosol)
   Genes: NODE_1_1906575_1907339